Starch and sucrose metabolism in an organism or community that the file does not name
Subsystem of SRR9205603.asm1 (Gibbons-Lab/2021_microbiome_course_data), a genome-scale metabolic model of an organism or community that the file does not name. It holds 5 reactions and 7 genes.
The model file names no subsystems; reactions are grouped by the subsystem or pathway that their identifiers have in BiGG, VMH, KEGG or MetaCyc, so a group may be only a fragment of its pathway.

1. Beta-glucosidase, EC 3.2.1.21, 3.2.1.74
   Cellobiose + H2O ⇌ 2 D-Glucose  (cytosol)
   Genes: k141_105_10 or k141_137_164

2. Maltose 6  phosphate glucosidase, EC 3.2.1.122
   H2O + Maltose 6'-phosphate ⇌ D-Glucose 6-phosphate + D-Glucose  (cytosol)

3. Beta-glucoside kinase
   ATP + Cellobiose + H2O → ADP + D-Glucose 6-phosphate + D-Glucose + H+  (cytosol)
   Genes: k141_32_16

4. Alpha glucosidase, EC 3.2.1.20
   H2O + Maltose → 2 D-Glucose  (cytosol)
   Genes: k141_111_64 or k141_111_70 or k141_135_1

5. PGMT_2
   Beta D Glucose 1 phosphate → D-Glucose 6-phosphate  (cytosol)
   Genes: k141_146_78